One subsystem of Gut microbiome atlas model msp_0107, a genome-scale metabolic model of Anaerostipes hadrus 1 (metagenomic species pangenome msp_0107): 3 reactions.
The model file names no subsystems; reactions are grouped by the subsystem or pathway that their identifiers have in BiGG, VMH, KEGG or MetaCyc, so a group may be only a fragment of its pathway.

1. (S)-3-Hydroxy-3-methylglutaryl-CoA acetoacetate-lyase, EC 4.1.3.4
   HMG-CoA <-> Acetyl-CoA + Acetoacetate  (cytosol)

2. Succinyl-CoA:3-oxo-acid CoA-transferase, EC 2.8.3.5
   Succinyl-CoA + Acetoacetate <-> Succinate + Acetoacetyl-CoA  (cytosol)

3. (R)-3-Hydroxybutanoate:NAD+ oxidoreductase, EC 1.1.1.30
   NAD + (R)-3-Hydroxybutanoate <-> NADH + H+ + Acetoacetate  (cytosol)

Subsystem: Synthesis and degradation of ketone bodies